Cardiolipin Biosynthesis CL(i-12:0/i-18:0/i-15:0/a-17:0) (SMP0053166, PW054074)

Organism: Homo sapiens
Category: Disease

Summary
Cardiolipin (CL) is an important component of the inner mitochondrial membrane where it constitutes about 20% of the total lipid composition. It is essential for the optimal function of numerous enzymes that are involved in mitochondrial energy metabolism. (Wikipedia) Cardiolipin biosynthesis occurs mainly in the mitochondria, but there also exists an alternative synthesis route for CDP-diacylglycerol that takes place in the endoplasmic reticulum. This second route may supplement this pathway. All membrane-localized enzymes are coloured dark green in the image. First, dihydroxyacetone phosphate (or glycerone phosphate) from glycolysis is used by the cytosolic enzyme glycerol-3-phosphate dehydrogenase [NAD(+)] to synthesize sn-glycerol 3-phosphate. Second, the mitochondrial outer membrane enzyme glycerol-3-phosphate acyltransferase esterifies an acyl-group to the sn-1 position of sn-glycerol 3-phosphate to form 1-acyl-sn-glycerol 3-phosphate (lysophosphatidic acid or LPA). Third, the enzyme 1-acyl-sn-glycerol-3-phosphate acyltransferase converts LPA into phosphatidic acid (PA or 1,2-diacyl-sn-glycerol 3-phosphate) by esterifying an acyl-group to the sn-2 position of the glycerol backbone. PA is then transferred to the inner mitochondrial membrane to continue cardiolipin synthesis. Fourth, magnesium-dependent phosphatidate cytidylyltransferase catalyzes the conversion of PA into CDP-diacylglycerol. Fifth, CDP-diacylglycerol--glycerol-3-phosphate 3-phosphatidyltransferase synthesizes phosphatidylglycerophosphate (PGP). Sixth, phosphatidylglycerophosphatase and protein-tyrosine phosphatase dephosphorylates PGP to form phosphatidylglycerol (PG). Last, cardiolipin synthase catalyzes the synthesis of cardiolipin by transferring a phosphatidyl group from a second CDP-diacylglycerol to PG. It requires a divalent metal cation cofactor. Newly synthesized cardiolipins undergo remodeling, a process carried out by the enzyme tafazzin. A mutated tafazzin gene disrupts this post-synthetic remodeling and causes Barth syndrome (BTHS), an X-linked human disease (PMID: 16973164). BTHS patients seem to lack acyl specificity and consequently, many potential cardiolipin species can exist (PMID: 16226238).

Reactions
1. NADH + Dihydroxyacetone phosphate + Hydrogen Ion => NAD + Glycerol 3-phosphate; catalyst: Glycerol-3-phosphate dehydrogenase [NAD(+)], cytoplasmic (GPD1)
2. Isododecanoyl-CoA + Glycerol 3-phosphate => Coenzyme A + LPA(i-12:0/0:0); catalyst: Glycerol-3-phosphate acyltransferase 1, mitochondrial (GPAM)
3. LPA(i-12:0/0:0) + Isooctadecanoyl-CoA => Coenzyme A + PA(i-12:0/i-18:0); catalyst: 1-acyl-sn-glycerol-3-phosphate acyltransferase epsilon (AGPAT5)
4. Cytidine triphosphate + PA(i-12:0/i-18:0) => CDP-DG(i-12:0/i-18:0) + Pyrophosphate; catalyst: Phosphatidate cytidylyltransferase 2 (CDS2); EC 2.7.7.41
5. CDP-DG(i-12:0/i-18:0) + Glycerol 3-phosphate => Cytidine monophosphate + PGP(i-12:0/i-18:0); catalyst: CDP-diacylglycerol--glycerol-3-phosphate 3-phosphatidyltransferase, mitochondrial (PGS1); EC 2.7.8.5
6. Water + PGP(i-12:0/i-18:0) => PG(i-12:0/i-18:0) + Phosphate; catalyst: Phosphatidylglycerophosphatase and protein-tyrosine phosphatase 1 (PTPMT1)
7. CDP-DG(i-15:0/a-17:0) + PG(i-12:0/i-18:0) => Cytidine monophosphate + CL(i-12:0/i-18:0/i-15:0/a-17:0); catalyst: Cardiolipin synthase (CRLS1)

Linked pathways
Glycolysis via Dihydroxyacetone phosphate

Proteins
Phosphatidate cytidylyltransferase 2 (CDS2, O95674); Cardiolipin synthase (CRLS1, Q9UJA2); CDP-diacylglycerol--glycerol-3-phosphate 3-phosphatidyltransferase, mitochondrial (PGS1, Q32NB8); Glycerol-3-phosphate acyltransferase 1, mitochondrial (GPAM, Q9HCL2); Glycerol-3-phosphate dehydrogenase [NAD(+)], cytoplasmic (GPD1, P21695); Phosphatidylglycerophosphatase and protein-tyrosine phosphatase 1 (PTPMT1, Q8WUK0); 1-acyl-sn-glycerol-3-phosphate acyltransferase epsilon (AGPAT5, Q9NUQ2)

Metabolites
CDP-DG(i-12:0/i-18:0); CDP-DG(i-15:0/a-17:0); CL(i-12:0/i-18:0/i-15:0/a-17:0); Coenzyme A; Cytidine monophosphate; Cytidine triphosphate; Dihydroxyacetone phosphate; Glycerol 3-phosphate; Hydrogen Ion; Isododecanoyl-CoA; Isooctadecanoyl-CoA; LPA(i-12:0/0:0); NAD; NADH; PA(i-12:0/i-18:0); PG(i-12:0/i-18:0); PGP(i-12:0/i-18:0); Phosphate; Pyrophosphate; Water

References
PMID 16678169, PMID 21173190, PMID 22409430, PMID 18238778, PMID 16460752, PMID 24549054, PMID 7772607, PMID 14702039, PMID 17974005